Cardiolipin Biosynthesis CL(10:0/14:1(11Z)/15:0/23:1(9Z)) (PW004298)

Organism: Saccharomyces cerevisiae S288C
Source: YMDB

Proteins
Probable 1-acyl-sn-glycerol-3-phosphate acyltransferase (SLC1, YDL052C, P33333); Glycerol-3-phosphate O-acyltransferase 1 (GPT1, YBL011W, P32784); Glycerol-3-phosphate O-acyltransferase 2 (GPT2, YKR067W, P36148); Lysophospholipid acyltransferase (ALE1, YOR175C, Q08548); CDP-diacylglycerol--glycerol-3-phosphate 3-phosphatidyltransferase (PGS1, YCL004W, P25578); Phosphatidate cytidylyltransferase (CDS1, YBR029C, P38221); Cardiolipin synthase (CRD1, YDL142C, Q07560); Lipase 5 (TGL5, YOR081C, Q12043); Lipase 4 (TGL4, YKR089C, P36165); Phosphatidylglycerophosphatase GEP4, mitochondrial (GEP4, YHR100C, P38812); Taz1p (N1NWI7); Cld1p (N1P9W4); Mitochondrial distribution and morphology protein 35 (MDM35, YKL053C-A, O60200); Mitochondrial distribution and morphology protein 10 (MDM10, YAL010C, P18409); Maintenance of mitochondrial morphology protein 1 (MMM1, YLL006W, P41800); Mitochondrial distribution and morphology protein 34 (MDM34, YGL219C, P53083); Phosphatidate cytidylyltransferase, mitochondrial (TAM41, YGR046W, P53230); Protein UPS1, mitochondrial (UPS1, YLR193C, Q05776); Lysophosphatidic acid:oleoyl-CoA acyltransferase 1 (LOA1, YPR139C, Q06508); Mitochondrial distribution and morphology protein 12 (MDM12, YOL009C, Q92328)

Metabolites
Coenzyme A; Glycerol 3-phosphate; Pyrophosphate; LPA(16:0/0:0); Cytidine triphosphate; Palmityl-CoA; Dihydroxyacetone phosphate; Cytidine monophosphate; NADPH; NADP; hexadec-2-enoyl-CoA; palmitoyl-CoA; hydron; water; phosphate; PA(16:0/16:1(9Z)); CL(10:0/14:1(11Z)/15:0/23:1(9Z)); 1-MLCL(0:0/16:0/16:0/16:0); 2-MLCL(16:0/16:0/16:0/0:0); CDP-DG(10:0/14:1(11Z)); CDP-DG(15:0/23:1(9Z)); PA(10:0/14:1(11Z)); PGP(16:0/16:0); PG(16:0/16:0); Glycerone phosphate

Reactions of these enzymes among the pathway's metabolites
1. PA(10:0/14:1(11Z)) + Hydrogen Ion + Cytidine triphosphate => Pyrophosphate + CDP-DG(10:0/14:1(11Z)); enzyme: Phosphatidate cytidylyltransferase (CDS1), Phosphatidate cytidylyltransferase, mitochondrial (TAM41)
2. CDP-DG(10:0/14:1(11Z)) + Glycerol 3-phosphate => PGP(16:0/16:0) + Hydrogen Ion + Cytidine monophosphate; enzyme: CDP-diacylglycerol--glycerol-3-phosphate 3-phosphatidyltransferase (PGS1)
3. PGP(16:0/16:0) + water => phosphate + PG(16:0/16:0); enzyme: Phosphatidylglycerophosphatase GEP4, mitochondrial (GEP4)
4. PG(16:0/16:0) + CDP-DG(15:0/23:1(9Z)) => Cytidine monophosphate + Hydrogen Ion + CL(10:0/14:1(11Z)/15:0/23:1(9Z)); enzyme: Cardiolipin synthase (CRD1)
5. CL(10:0/14:1(11Z)/15:0/23:1(9Z)) => 1-MLCL(0:0/16:0/16:0/16:0); enzyme: Cld1p (N1P9W4)
6. 2-MLCL(16:0/16:0/16:0/0:0) => CL(10:0/14:1(11Z)/15:0/23:1(9Z)); enzyme: Taz1p (N1NWI7)